KBase model GCF_000227745.2: genome-scale metabolic model of Thiocystis violascens DSM 198

The model has 1096 reactions, 1033 metabolites and 756 genes. Metabolites by compartment: cytosol 946, extracellular space 87.
The model file names no subsystems; reactions are grouped by the subsystem or pathway that their identifiers have in BiGG, VMH, KEGG or MetaCyc, so a group may be only a fragment of its pathway.

Subsystems (reactions, genes):
- Reactions with no subsystem: 210, 187
- Glycerophospholipid metabolism: 100, 16
- Exchange and demand reactions: 90, 0
- Transport: 54, 35
- Purine metabolism: 45, 43
- Porphyrin and chlorophyll metabolism: 39, 41
- Pyrimidine metabolism: 34, 28
- Fatty acid biosynthesis: 29, 14
- Transport, Inner Membrane: 24, 21
- Phenylalanine, tyrosine and tryptophan biosynthesis: 19, 17
- Glycolysis / Gluconeogenesis: 18, 23
- Lipopolysaccharide biosynthesis: 18, 13
- Ubiquinone and other terpenoid-quinone biosynthesis: 17, 18
- Oxidative Phosphorylation: 16, 41
- Arginine and proline metabolism: 16, 13
- Glycine, serine and threonine metabolism: 16, 21
- Cysteine and methionine metabolism: 15, 17
- Folate biosynthesis: 13, 13
- Terpenoid backbone biosynthesis: 13, 10
- Pyruvate metabolism: 12, 12
- Citrate cycle (TCA cycle): 11, 10
- Pantothenate and CoA biosynthesis: 11, 8
- Nicotinate and nicotinamide metabolism: 11, 12
- Histidine metabolism: 10, 11
- Lipopolysaccharide Biosynthesis / Recycling: 10, 0
- Alanine, aspartate and glutamate metabolism: 9, 14
- Riboflavin metabolism: 9, 5
- Amino sugar and nucleotide sugar metabolism: 9, 10
- Lysine biosynthesis: 9, 6
- Glyoxylate and dicarboxylate metabolism: 9, 10
- Pentose phosphate pathway: 9, 14
- Vitamin B6 metabolism: 8, 7
- Starch and sucrose metabolism: 8, 8
- Inorganic Ion Transport and Metabolism: 8, 28
- Valine, leucine and isoleucine biosynthesis: 8, 7
- Propanoate metabolism: 8, 9
- Peptidoglycan biosynthesis: 7, 4
- One carbon pool by folate: 7, 4
- Glutathione metabolism: 6, 8
- Streptomycin biosynthesis: 6, 8
- Alternate Carbon Metabolism: 6, 8
- Fatty acid elongation: 6, 1
- Cofactor and Prosthetic Group Biosynthesis: 5, 9
- Thiamine metabolism: 5, 4
- Carbon fixation in photosynthetic organisms: 5, 12
- Methane metabolism: 4, 7
- Sulfur metabolism: 4, 5
- Valine, leucine and isoleucine degradation: 4, 2
- Nitrogen metabolism: 4, 7
- Carotenoid biosynthesis: 3, 1
- Fructose and mannose metabolism: 3, 3
- D-Glutamine and D-glutamate metabolism: 3, 2
- Biotin metabolism: 3, 3
- Transport, extracellular: 2, 1
- Taurine and hypotaurine metabolism: 2, 4
- Transport, Vacuolar: 2, 2
- Inositol phosphate metabolism: 2, 2
- Galactose metabolism: 2, 6
- superpathway of chorismate metabolism: 2, 2
- Lysine degradation: 2, 1
- Citric Acid Cycle: 2, 7
- Lipid A-core biosynthesis (E. coli K-12): 2, 1
- adenosylcobalamin biosynthesis II (aerobic): 2, 1
- D-Alanine metabolism: 2, 1
- aerobic respiration I (cytochrome c): 2, 9
- Phenylalanine metabolism: 2, 3
- beta-Alanine metabolism: 2, 2
- long-chain fatty acid activation: 2, 4
- Biosynthesis of siderophore group nonribosomal peptides: 1, 1
- superpathway of (Kdo)2-lipid A biosynthesis: 1, 1
- (aminomethyl)phosphonate degradation: 1, 1
- Purine and Pyrimidine Biosynthesis: 1, 1
- Fatty Acid Degradation: 1, 1
- Cyanoamino acid metabolism: 1, 1
- Teichoic acid biosynthesis: 1, 1
- superpathway of phospholipid biosynthesis I (bacteria): 1, 2
- Peptidoglycan Metabolism: 1, 1
- Pentose and glucuronate interconversions: 1, 1
- superoxide radicals degradation: 1, 1
- Oxidoreduction of electron transfer metabolites: 1, 18
- rubber biosynthesis: 1, 1
- heterolactic fermentation: 1, 1
- ATP biosynthesis: 1, 5
- Butanoate metabolism: 1, 4
- superpathway of methylglyoxal degradation: 1, 1
- ophiobolin F biosynthesis: 1, 1
- Quinone Biosynthesis: 1, 1
- Carbon fixation pathways in prokaryotes: 1, 7
- superpathway of cytosolic glycolysis (plants), pyruvate dehydrogenase and TCA cycle: 1, 2
- Channel-type facilitator: 1, 4
- trehalose biosynthesis I: 1, 1
- Nucleotide Metabolism: 1, 1
- arsenic detoxification (mammals): 1, 2
- Aminobenzoate degradation: 1, 4
- superpathway of histidine, purine, and pyrimidine biosynthesis: 1, 1
- Transport, Outer Membrane Porin: 1, 1
- Respiration: 1, 1
- sedoheptulose bisphosphate bypass: 1, 2
- pentose phosphate pathway (oxidative branch) I: 1, 1
- Fatty acid activation: 1, 4
- Fatty acid synthesis: 1, 0
- L-leucine degradation I: 1, 0
- Lipids: 1, 0
- Valine, leucine, and isoleucine metabolism: 1, 0
- Threonine and Lysine Metabolism: 1, 0
- Glycerolipid metabolism: 1, 0
- L-isoleucine degradation I: 1, 0
- L-lysine biosynthesis I: 1, 0

Biomass reaction GramNegativeBiomass auto biomass: 35.5403 H2O + 40.1102 ATP + 0.00309647 NAD + 0.00309647 NADP + 0.00309647 CoA + 0.00309647 FAD + 0.00309647 Pyridoxal phosphate + 0.00309647 S-Adenosyl-L-methionine + 0.219088 L-Glutamate + 0.00309647 Heme + 0.00309647 Mn2+ + 0.50987 Glycine + 0.00309647 Zn2+ + 0.427934 L-Alanine + 0.135407 GTP + 0.285438 L-Lysine + 0.200831 L-Aspartate + 0.00309647 GSH + 0.00309647 Sulfate + 0.246697 L-Arginine + 0.0841036 CTP + 0.219088 L-Glutamine + 0.179456 L-Serine + 0.00309647 TPP + 0.00309647 Cu2+ + 0.127801 L-Methionine + 0.0908319 UTP + 0.00309647 Ca2+ + 0.0472019 L-Tryptophan + 0.154519 L-Phenylalanine + 0.120677 L-Tyrosine + 0.0761465 L-Cysteine + 0.00309647 Tetrahydrofolate + 0.00309647 Cl- + 0.375389 L-Leucine + 0.0119819 dATP + 0.00309647 Putrescine + 0.0792636 L-Histidine + 0.184355 L-Proline + 0.200831 L-Asparagine + 0.00309647 Co2+ + 0.352233 L-Valine + 0.211073 L-Threonine + 0.00309647 Calomide + 0.00309647 10-Formyltetrahydrofolate + 0.00309647 K+ + 0.00309647 Riboflavin + 0.0200553 dGTP + 0.00309647 Mg + 0.00309647 Spermidine + 0.241799 L-Isoleucine + 0.00309647 5-Methyltetrahydrofolate + 0.0200553 dCTP + 0.0119819 TTP + 0.00309647 Siroheme + 0.0250106 Bactoprenyl diphosphate + 0.00309647 Fe2+ + 0.00309647 fe3 + 0.00309647 ACP + 0.00309647 2-Demethylmenaquinone 8 + 0.0250106 core oligosaccharide lipid A + 0.00309647 Menaquinone 8 + 0.010648 phosphatidylethanolamine dioctadecanoyl + 0.010648 Phosphatidylglycerol dioctadecanoyl + 0.00309647 Ubiquinone-8 + 0.0250106 Peptidoglycan polymer (n subunits) + 0.010648 Diisoheptadecanoylphosphatidylethanolamine + 0.010648 Dianteisoheptadecanoylphosphatidylethanolamine + 0.010648 Diisoheptadecanoylphosphatidylglycerol + 0.010648 Dianteisoheptadecanoylphosphatidylglycerol + 0.010648 Stearoylcardiolipin (B. subtilis) + 0.010648 Isoheptadecanoylcardiolipin (B. subtilis) + 0.010648 Anteisoheptadecanoylcardiolipin (B. subtilis) + Protein biosynthesis + DNA replication + RNA transcription => 40 ADP + 39.9969 Phosphate + 0.484592 PPi + 40 H+ + 0.00309647 Dimethylbenzimidazole + 0.00309647 Cobinamide + Biomass + 0.00309647 apo-ACP + 0.0250106 Peptidoglycan polymer (n-1 subunits)